One subsystem of Ruminococcus_2 (cgj-tang/MAMBO_MCMC_run), a genome-scale metabolic model of an organism or community that the file does not name: 6 reactions and 10 genes.
The model file names no subsystems; reactions are grouped by the subsystem or pathway that their identifiers have in BiGG, VMH, KEGG or MetaCyc, so a group may be only a fragment of its pathway.

reaction | equation | compartment | EC | gene rule | PMID
Acetyl-CoA:formate C-acetyltransferase | Acetyl-CoA + Formate <-> CoA + Pyruvate | cytosol_0 | 2.3.1.54 | (kb|g.508.peg.2005) or (kb|g.508.peg.2074) | -
(S)-Lactate:ferricytochrome-c 2-oxidoreductase | 2 Cytochrome c3+ + L-Lactate <-> Pyruvate + 2 H+ + 2 Cytochrome c2+ | cytosol_0 | 1.1.2.3 | kb|g.508.peg.1448 | -
ATP:pyruvate,orthophosphate phosphotransferase | ATP + Phosphate + Pyruvate + H+ <-> PPi + AMP + Phosphoenolpyruvate | cytosol_0 | 2.7.9.1 | kb|g.508.peg.2823 | -
(S)-Malate:NADP+ oxidoreductase(oxaloacetate-decarboxylating) | NADP + L-Malate -> NADPH + CO2 + Pyruvate | cytosol_0 | 1.1.1.40 | kb|g.508.peg.3596 | -
Acetyl phosphate phosphohydrolase | H2O + Acetylphosphate -> Phosphate + Acetate + 2 H+ | cytosol_0 | 3.6.1.7 | kb|g.508.peg.2675 | -
Oxaloacetate carboxy-lyase | Oxaloacetate + H+ -> CO2 + Pyruvate | cytosol_0 | 1.1.1.38, 1.1.1.40, 4.1.1.112 | (kb|g.508.peg.1582) or ((kb|g.508.peg.3476) or (kb|g.508.peg.958) or (kb|g.508.peg.3719)) | -

Subsystem: Pyruvate metabolism